Path2Models BMID000000141758: Reactions with no subsystem (part 7 of 9)
Organism: Bradyrhizobium sp. (strain BTAi1 / ATCC BAA-1182)
1028 reactions and 1212 genes.

634. MNXR61747_i, EC 3.4.11.5
   L-proline + a peptide <-> a L-prolyl peptide + H2O  (intracellular)
   Genes: MetaCyc_GJBR_1144_MONOMER or MetaCyc_GJBR_4805_MONOMER or MetaCyc_GJBR_5259_MONOMER or MetaCyc_GJBR_6045_MONOMER

635. MNXR61783_i, EC 3.4.21.83, 3.4.24.16, 3.4.24.70
   oligopeptide <-> a peptide  (intracellular)
   Genes: MetaCyc_GJBR_2213_MONOMER or MetaCyc_GJBR_7056_MONOMER or MetaCyc_GJBR_524_MONOMER

636. MNXR61809_i, EC 3.4.24.57
   H2O + a O-sialoglycoprotein <-> a peptide  (intracellular)
   Genes: MetaCyc_GJBR_40_MONOMER or MetaCyc_GJBR_281_MONOMER

637. MNXR61767_i, EC 3.4.19.3, 3.4.19.6
   H2O + a 5-oxoprolyl-peptide <-> a peptide + 5-oxo-L-prolinate  (intracellular)
   Genes: MetaCyc_GJBR_2869_MONOMER

638. L-Leucyl-tRNA:protein leucyltransferase, EC 2.3.2.6
   Leu-tRNA(Leu) + protein polypeptide chain <-> L-leucyl-protein + polynucleotide  (intracellular)
   Genes: MetaCyc_GJBR_4034_MONOMER

639. MNXR61873_i, EC 3.1.1.29
   H2O + N-substituted aminoacyl-tRNA <-> an N-substituted amino acid + polynucleotide  (intracellular)
   Genes: MetaCyc_GJBR_1696_MONOMER

640. MNXR63853_i
   polynucleotide <-> tRNA containing 5,6-dihydrouridine  (intracellular)
   Genes: MetaCyc_GJBR_3289_MONOMER or MetaCyc_GJBR_3887_MONOMER

641. MNXR63935_i, EC 2.5.1.75
   Dimethylallyl diphosphate + polynucleotide <-> diphosphate(3-) + a tRNA containing N6-dimethylallyladenosine  (intracellular)
   Genes: MetaCyc_GJBR_5831_MONOMER

642. MNXR64141_i, EC 6.2.1.-
   diphosphate(3-) + AMP + a 3-methyl-branched 2,3,4-saturated fatty acyl-CoA <-> CoA + ATP + a 3-methyl-branched 2,3,4-saturated fatty acid  (intracellular)
   Genes: MetaCyc_GJBR_1070_MONOMER or MetaCyc_GJBR_1942_MONOMER or MetaCyc_GJBR_2784_MONOMER or MetaCyc_GJBR_6832_MONOMER or MetaCyc_GJBR_747_MONOMER or MetaCyc_GJBR_4935_MONOMER or MetaCyc_GJBR_5466_MONOMER or MetaCyc_GJBR_6667_MONOMER or MetaCyc_GJBR_6787_MONOMER

643. MNXR14612_i, EC 2.7.7.48, 2.7.7.6
   diphosphate(3-) + RNA <-> RNA + ribonucleoside triphosphate  (intracellular)
   Genes: MetaCyc_GJBR_117_MONOMER or MetaCyc_GJBR_4484_MONOMER or MetaCyc_GJBR_4831_MONOMER or MetaCyc_GJBR_4864_MONOMER or MetaCyc_GJBR_4865_MONOMER

644. MNXR17217_i, EC 2.7.7.56, 2.7.7.8
   RNA + ribonucleoside diphosphate <-> RNA + phosphate  (intracellular)
   Genes: MetaCyc_GJBR_179_MONOMER or MetaCyc_GJBR_59_MONOMER

645. MNXR61660_i, EC 3.1.27.1, 3.1.27.5
   RNA + H2O <-> a 3' phosphooligonucleotide + nucleoside 3'-phosphate  (intracellular)
   Genes: MetaCyc_GJBR_1660_MONOMER

646. ATP:nucleoside-diphosphate phosphotransferase, EC 2.7.4.6
   H(+) + ATP + ribonucleoside diphosphate <-> ribonucleoside triphosphate + ADP  (intracellular)
   Genes: MetaCyc_GJBR_3662_MONOMER

647. MNXR22341_i, EC 6.2.1.3
   diphosphate(3-) + AMP + 3-[(3aS,4S,7aS)-7a-methyl-1,5-dioxo-octahydro-1H-inden-4-yl]propanoyl-CoA <-> CoA + ATP + 9,17-dioxo-1,2,3,4,10,19-hexanorandrostan-5-oate  (intracellular)
   Genes: MetaCyc_GJBR_1070_MONOMER or MetaCyc_GJBR_1942_MONOMER or MetaCyc_GJBR_2784_MONOMER or MetaCyc_GJBR_6832_MONOMER or MetaCyc_GJBR_747_MONOMER or MetaCyc_GJBR_4935_MONOMER or MetaCyc_GJBR_5466_MONOMER or MetaCyc_GJBR_6667_MONOMER or MetaCyc_GJBR_6787_MONOMER

648. MNXR55347_i, EC 6.2.1.3
   diphosphate(3-) + AMP + α-linolenoyl-CoA <-> CoA + ATP + alpha-linolenate  (intracellular)
   Genes: MetaCyc_GJBR_1070_MONOMER or MetaCyc_GJBR_1942_MONOMER or MetaCyc_GJBR_2784_MONOMER or MetaCyc_GJBR_6832_MONOMER or MetaCyc_GJBR_747_MONOMER or MetaCyc_GJBR_4935_MONOMER or MetaCyc_GJBR_5466_MONOMER or MetaCyc_GJBR_6667_MONOMER or MetaCyc_GJBR_6787_MONOMER

649. MNXR62670_i, EC 6.2.1.3
   2 H(+) + 3-oxocholest-4-en-26-oate + CoA + ATP <-> diphosphate(3-) + AMP + 3-oxocholest-4-en-26-oyl-CoA  (intracellular)
   Genes: MetaCyc_GJBR_1070_MONOMER or MetaCyc_GJBR_1942_MONOMER or MetaCyc_GJBR_2784_MONOMER or MetaCyc_GJBR_6832_MONOMER or MetaCyc_GJBR_747_MONOMER or MetaCyc_GJBR_4935_MONOMER or MetaCyc_GJBR_5466_MONOMER or MetaCyc_GJBR_6667_MONOMER or MetaCyc_GJBR_6787_MONOMER

650. MNXR62726_i, EC 6.2.1.3
   diphosphate(3-) + AMP + eicosapentaenoyl-CoA <-> CoA + all-cis-5,8,11,14,17-icosapentaenoate + ATP  (intracellular)
   Genes: MetaCyc_GJBR_1070_MONOMER or MetaCyc_GJBR_1942_MONOMER or MetaCyc_GJBR_2784_MONOMER or MetaCyc_GJBR_6832_MONOMER or MetaCyc_GJBR_747_MONOMER or MetaCyc_GJBR_4935_MONOMER or MetaCyc_GJBR_5466_MONOMER or MetaCyc_GJBR_6667_MONOMER or MetaCyc_GJBR_6787_MONOMER

651. MNXR1994_i, EC 6.2.1.3
   caprate + CoA + ATP <-> diphosphate(3-) + AMP + decanoyl-CoA  (intracellular)
   Genes: MetaCyc_GJBR_1070_MONOMER or MetaCyc_GJBR_1942_MONOMER or MetaCyc_GJBR_2784_MONOMER or MetaCyc_GJBR_6832_MONOMER

652. MNXR1984_i, EC 3.1.2.2, 3.1.2.20
   H2O + decanoyl-CoA <-> H(+) + caprate + CoA  (intracellular)

653. MNXR2041_i, EC 6.2.1.2, 6.2.1.3
   diphosphate(3-) + AMP + octanoyl-CoA(4-) <-> CoA + ATP + octanoate  (intracellular)
   Genes: MetaCyc_GJBR_1070_MONOMER or MetaCyc_GJBR_1942_MONOMER or MetaCyc_GJBR_2784_MONOMER or MetaCyc_GJBR_6832_MONOMER

654. RXN66-480
   phytenate: C20H37O2 + ATP + CoA <-> phytenoyl-CoA: C41H68N7O17P3S + AMP + diphosphate(3-)  (intracellular)
   Genes: MetaCyc_GJBR_1070_MONOMER or MetaCyc_GJBR_1942_MONOMER or MetaCyc_GJBR_2784_MONOMER or MetaCyc_GJBR_6832_MONOMER or MetaCyc_GJBR_747_MONOMER or MetaCyc_GJBR_4935_MONOMER or MetaCyc_GJBR_5466_MONOMER or MetaCyc_GJBR_6667_MONOMER or MetaCyc_GJBR_6787_MONOMER

655. RXN66-484
   pristanate + CoA + ATP <-> pristanoyl-CoA + diphosphate(3-) + AMP  (intracellular)
   Genes: MetaCyc_GJBR_1070_MONOMER or MetaCyc_GJBR_1942_MONOMER or MetaCyc_GJBR_2784_MONOMER or MetaCyc_GJBR_6832_MONOMER

656. MNXR55353_i, EC 6.2.1.3
   diphosphate(3-) + (Z)-15-tetracosenoyl-CoA + AMP <-> CoA + ATP + nervonate  (intracellular)
   Genes: MetaCyc_GJBR_1070_MONOMER or MetaCyc_GJBR_1942_MONOMER or MetaCyc_GJBR_2784_MONOMER or MetaCyc_GJBR_6832_MONOMER or MetaCyc_GJBR_747_MONOMER or MetaCyc_GJBR_4935_MONOMER or MetaCyc_GJBR_5466_MONOMER or MetaCyc_GJBR_6667_MONOMER or MetaCyc_GJBR_6787_MONOMER

657. MNXR63945_i, EC 3.1.7.2
   H(+) + diphosphate(3-) + GTP <-> H(+) + guanosine 3'-diphosphate 5'-triphosphate + H2O  (intracellular)
   Genes: MetaCyc_GJBR_6726_MONOMER

658. MNXR63619_i
   H(+) + bacteriochlorophyllide a + Geranylgeranyl diphosphate <-> diphosphate(3-) + geranylgeranyl-bacteriochlorophyll a  (intracellular)
   Genes: MetaCyc_GJBR_6157_MONOMER

659. diphosphate phosphohydrolase, EC 3.6.1.1
   H(+) + 2 phosphate <-> diphosphate(3-) + H2O  (intracellular)
   Genes: MetaCyc_GJBR_260_MONOMER or MetaCyc_GJBR_4438_MONOMER

660. GTP:GTP guanylyltransferase, EC 2.7.7.65
   2 diphosphate(3-) + c-di-GMP(2-) <-> 2 GTP  (intracellular)
   Genes: MetaCyc_GJBR_165_MONOMER or MetaCyc_GJBR_166_MONOMER or MetaCyc_GJBR_1084_MONOMER or MetaCyc_GJBR_2192_MONOMER or MetaCyc_GJBR_2862_MONOMER or MetaCyc_GJBR_4281_MONOMER or MetaCyc_GJBR_4383_MONOMER or MetaCyc_GJBR_4987_MONOMER or MetaCyc_GJBR_6425_MONOMER or MetaCyc_GJBR_6431_MONOMER or MetaCyc_GJBR_6482_MONOMER or MetaCyc_GJBR_6558_MONOMER or MetaCyc_GJBR_6565_MONOMER or MetaCyc_GJBR_6598_MONOMER or MetaCyc_GJBR_6665_MONOMER or MetaCyc_GJBR_6676_MONOMER or MetaCyc_GJBR_7080_MONOMER or MetaCyc_GJBR_7273_MONOMER or MetaCyc_GJBR_7301_MONOMER or MetaCyc_GJBR_7306_MONOMER or MetaCyc_GJBR_7368_MONOMER

661. geranylgeranyl-diphosphate:geranylgeranyl-diphosphate geranylgeranyltransferase, EC 2.5.1.-, 2.5.1.99
   2 Geranylgeranyl diphosphate <-> 2 diphosphate(3-) + all-trans-phytoene  (intracellular)
   Genes: MetaCyc_GJBR_2821_MONOMER or MetaCyc_GJBR_2822_MONOMER or MetaCyc_GJBR_4202_MONOMER

662. MNXR62077_i, EC 6.2.1.17
   diphosphate(3-) + AMP + propanoyl-CoA <-> CoA + ATP + propionate  (intracellular)
   Genes: MetaCyc_GJBR_906_MONOMER

663. MNXR62075_i, EC 6.2.1.13
   ADP + phosphate + propanoyl-CoA <-> CoA + ATP + propionate  (intracellular)
   Genes: MetaCyc_GJBR_7443_MONOMER

664. MNXR62071_i, EC 2.7.7.19
   ATP + messenger RNA <-> diphosphate(3-) + messenger RNA  (intracellular)
   Genes: MetaCyc_GJBR_2179_MONOMER

665. MNXR62927_i, EC 2.5.1.32
   2 trans,trans,cis-Geranylgeranyl diphosphate <-> 2 diphosphate(3-) + 15-cis-phytoene  (intracellular)
   Genes: MetaCyc_GJBR_2821_MONOMER or MetaCyc_GJBR_2822_MONOMER or MetaCyc_GJBR_4202_MONOMER or MetaCyc_GJBR_6179_MONOMER

666. MNXR20176_i, EC 6.3.4.15
   a biotinylated [BCCP monomer] + diphosphate(3-) + AMP <-> a [biotin-carboxyl-carrier protein monomer] + ATP + biotin  (intracellular)
   Genes: MetaCyc_GJBR_4340_MONOMER

667. MNXR63196_i, EC 6.3.4.19
   2 H(+) + diphosphate(3-) + AMP + a [tRNAIle2]-2-lysidine34 <-> a [tRNAIle2]-cytidine34 + ATP + L-lysinium(1+)  (intracellular)
   Genes: MetaCyc_GJBR_6593_MONOMER

668. MNXR63932_i, EC 2.7.7.41
   H(+) + a 1,2-diacylglycerol-3-phosphate + CTP(3-) <-> diphosphate(3-) + a CDP-2,3,4-saturated-diacylglycerol  (intracellular)
   Genes: MetaCyc_GJBR_4306_MONOMER

669. MNXR21418_i, EC 2.7.7.80
   a carboxy-adenylated small subunit of molybdopterin synthase + diphosphate(3-) <-> a small subunit of molybdopterin synthase + ATP  (intracellular)

670. MNXR63502_i, EC 2.7.7.75
   H(+) + ATP + molybdopterin(3-) <-> diphosphate(3-) + adenylyl-molybdopterin  (intracellular)

671. MNXR64146_i, EC 6.2.1.-
   diphosphate(3-) + AMP + a (R)-2-hydroxy straight chain 2,3,4-saturated fatty acyl CoA <-> CoA + ATP + a (R)-2-hydroxy straight chain 2,3,4-saturated fatty acid  (intracellular)

672. MNXR20434_i, EC 2.7.7.42
   ATP + a glutamine synthase <-> diphosphate(3-) + adenylyl-glutamine synthase  (intracellular)
   Genes: MetaCyc_GJBR_2934_MONOMER

673. MNXR63715_i, EC 2.5.1.39
   4-hydroxybenzoate + all-trans-Heptaprenyl diphosphate <-> diphosphate(3-) + 3-heptaprenyl-4-hydroxybenzoate  (intracellular)
   Genes: MetaCyc_GJBR_1613_MONOMER

674. MNXR56197_i, EC 2.5.1.39
   H(+) + diphosphate(3-) + 3-decaprenyl-4-hydroxybenzoate <-> 4-hydroxybenzoate + all-trans-decaprenyl diphosphate  (intracellular)
   Genes: MetaCyc_GJBR_1613_MONOMER

675. MNXR21421_i, EC 2.5.1.39
   4-hydroxybenzoate + a polyisoprenyl diphosphate <-> diphosphate(3-) + a 4-hydroxy-3-polyprenylbenzoate  (intracellular)
   Genes: MetaCyc_GJBR_1613_MONOMER

676. MNXR61880_i, EC 2.3.2.8
   protein polypeptide chain + Arg-tRNA(Arg) <-> tRNA(Arg) + a [protein]-L-arginine  (intracellular)
   Genes: MetaCyc_GJBR_4453_MONOMER

677. Phosphoprotein phosphohydrolase, EC 3.1.3.16
   H2O + a phosphoprotein <-> protein polypeptide chain + phosphate  (intracellular)
   Genes: MetaCyc_GJBR_998_MONOMER

678. ATP:protein phosphotransferase, EC 2.7.1.13, 2.7.11.1, 2.7.11.10, 2.7.11.11, 2.7.11.12, 2.7.11.13, 2.7.11.17, 2.7.11.21, 2.7.11.22, 2.7.11.24, 2.7.11.25, 2.7.11.30, 2.7.11.8, 2.7.11.9, 2.7.12.1, 2.7.12.2
   ATP + protein polypeptide chain <-> a phosphoprotein + ADP  (intracellular)
   Genes: MetaCyc_GJBR_4199_MONOMER or MetaCyc_GJBR_5106_MONOMER or MetaCyc_GJBR_7074_MONOMER or MetaCyc_GJBR_4159_MONOMER or MetaCyc_GJBR_6288_MONOMER

679. MNXR19361_i, EC 2.1.1.77
   H(+) + S-adenosyl-L-homocysteine + a protein L-β-isoaspartate α-methyl ester <-> S-adenosyl-L-methionine + a [protein]-L-β-isoaspartate  (intracellular)
   Genes: MetaCyc_GJBR_3766_MONOMER or MetaCyc_GJBR_4209_MONOMER or MetaCyc_GJBR_4745_MONOMER or MetaCyc_GJBR_6375_MONOMER

680. R02961, EC 2.1.1.72
   H(+) + DNA-6-Methyl-Amino-Purines + S-adenosyl-L-homocysteine <-> DNA-Adenines + S-adenosyl-L-methionine  (intracellular)
   Genes: MetaCyc_GJBR_1651_MONOMER or MetaCyc_GJBR_2230_MONOMER or MetaCyc_GJBR_6341_MONOMER

681. MNXR63742_i
   H(+) + S-adenosyl-L-homocysteine + tacrolimus (anhydrous) <-> 31-O-desmethylFK-506 + S-adenosyl-L-methionine  (intracellular)
   Genes: MetaCyc_GJBR_3626_MONOMER

682. MNXR37817_i, EC 2.1.1.133
   S-adenosyl-L-homocysteine + cobalt-precorrin-5A <-> S-adenosyl-L-methionine + cobalt-precorrin-4  (intracellular)
   Genes: MetaCyc_GJBR_2998_MONOMER

683. MNXR37816_i, EC 2.1.1.131
   H(+) + S-adenosyl-L-methionine + cobalt-precorrin-3 <-> S-adenosyl-L-homocysteine + cobalt-precorrin-4  (intracellular)
   Genes: MetaCyc_GJBR_2994_MONOMER

684. RXN-13826
   precorrin-7: C44H52N4O14 + S-adenosyl-L-methionine <-> precorrin-8X(7-) + S-adenosyl-L-homocysteine + 2 H(+)  (intracellular)
   Genes: MetaCyc_GJBR_2996_MONOMER

685. MNXR36765_i, EC 2.1.1.131
   2 H(+) + precorrin-4(8-) + S-adenosyl-L-homocysteine <-> S-adenosyl-L-methionine + precorrin-3B  (intracellular)
   Genes: MetaCyc_GJBR_2994_MONOMER

686. MNXR37261_i, EC 1.14.13.83
   H2O + NAD(+) + precorrin-3B <-> H(+) + NADH(2-) + precorrin-3A(7-) + dioxygen  (intracellular)
   Genes: MetaCyc_GJBR_2991_MONOMER

687. MNXR22555_i, EC 1.2.1.3
   H2O + D-glyceraldehyde 3-phosphate + NAD(+) <-> 2 H(+) + NADH(2-) + 3-phospho-D-glycerate  (intracellular)
   Genes: MetaCyc_GJBR_1204_MONOMER or MetaCyc_GJBR_1891_MONOMER or MetaCyc_GJBR_2305_MONOMER or MetaCyc_GJBR_2796_MONOMER or MetaCyc_GJBR_6223_MONOMER or MetaCyc_GJBR_7503_MONOMER

688. MNXR23934_i, EC 1.3.1.9
   H(+) + NADH(2-) + a trans-octadec-2-enoyl-[acp] <-> a stearoyl-[acp] + NAD(+)  (intracellular)

689. RXN3O-5293
   a stearoyl-[acp] + NADP(+) <-> a trans-octadec-2-enoyl-[acp] + NADPH + H(+)  (intracellular)
   Genes: MetaCyc_GJBR_651_MONOMER or MetaCyc_GJBR_915_MONOMER or MetaCyc_GJBR_935_MONOMER or MetaCyc_GJBR_2349_MONOMER or MetaCyc_GJBR_2781_MONOMER or MetaCyc_GJBR_3915_MONOMER or MetaCyc_GJBR_4189_MONOMER or MetaCyc_GJBR_6837_MONOMER or MetaCyc_GJBR_7189_MONOMER or MetaCyc_GJBR_7276_MONOMER

690. RXN3O-5304
   a stearoyl-[acp] + CoA <-> stearoyl-CoA(4-) + holo-[acyl-carrier protein]  (intracellular)
   Genes: MetaCyc_GJBR_651_MONOMER or MetaCyc_GJBR_915_MONOMER or MetaCyc_GJBR_935_MONOMER or MetaCyc_GJBR_2349_MONOMER or MetaCyc_GJBR_2781_MONOMER or MetaCyc_GJBR_3915_MONOMER or MetaCyc_GJBR_4189_MONOMER or MetaCyc_GJBR_6837_MONOMER or MetaCyc_GJBR_7189_MONOMER or MetaCyc_GJBR_7276_MONOMER

691. MNXR47463_i, EC 2.3.1.41
   CO(2) + an acetoacetyl-[acp] + holo-[acyl-carrier protein] <-> acetyl-[acyl-carrier protein] + a malonyl-[acp]  (intracellular)
   Genes: MetaCyc_GJBR_651_MONOMER or MetaCyc_GJBR_915_MONOMER or MetaCyc_GJBR_935_MONOMER or MetaCyc_GJBR_2349_MONOMER or MetaCyc_GJBR_2781_MONOMER or MetaCyc_GJBR_3915_MONOMER or MetaCyc_GJBR_4189_MONOMER or MetaCyc_GJBR_6837_MONOMER or MetaCyc_GJBR_7189_MONOMER or MetaCyc_GJBR_7276_MONOMER

692. MNXR62017_i, EC 2.3.1.39
   H(+) + holo-[acyl-carrier protein] + malonyl-CoA <-> CoA + a malonyl-[acp]  (intracellular)
   Genes: MetaCyc_GJBR_651_MONOMER or MetaCyc_GJBR_915_MONOMER or MetaCyc_GJBR_935_MONOMER or MetaCyc_GJBR_2349_MONOMER or MetaCyc_GJBR_2781_MONOMER or MetaCyc_GJBR_3641_MONOMER or MetaCyc_GJBR_3915_MONOMER or MetaCyc_GJBR_4189_MONOMER or MetaCyc_GJBR_6837_MONOMER or MetaCyc_GJBR_7189_MONOMER or MetaCyc_GJBR_7276_MONOMER

693. MNXR23949_i, EC 1.3.1.9
   H(+) + NADH(2-) + a trans hex-2-enoyl-[acp] <-> a hexanoyl-[acp] + NAD(+)  (intracellular)

694. MNXR23866_i, EC 1.3.1.39
   H(+) + NADPH + a trans hex-2-enoyl-[acp] <-> NADP(+) + a hexanoyl-[acp]  (intracellular)

695. MNXR63793_i, EC 2.3.1.41
   H(+) + a hexanoyl-[acp] + malonyl-CoA <-> CoA + CO(2) + a 3-oxo-octanoyl-[acp]  (intracellular)
   Genes: MetaCyc_GJBR_65_MONOMER or MetaCyc_GJBR_651_MONOMER or MetaCyc_GJBR_915_MONOMER or MetaCyc_GJBR_935_MONOMER or MetaCyc_GJBR_2349_MONOMER or MetaCyc_GJBR_2781_MONOMER or MetaCyc_GJBR_3352_MONOMER or MetaCyc_GJBR_3353_MONOMER or MetaCyc_GJBR_3644_MONOMER or MetaCyc_GJBR_3915_MONOMER or MetaCyc_GJBR_4189_MONOMER or MetaCyc_GJBR_4427_MONOMER or MetaCyc_GJBR_6837_MONOMER or MetaCyc_GJBR_7189_MONOMER or MetaCyc_GJBR_7276_MONOMER

696. MNXR11510_i, EC 6.3.4.6
   2 H(+) + urea-1-carboxylate + ADP + phosphate <-> urea + CO(2) + H2O + ATP  (intracellular)
   Genes: MetaCyc_GJBR_2332_MONOMER

697. 4-(phosphonooxy)threonine:NAD oxidoreductase, EC 1.1.1.262
   NADH(2-) + 3-ammonio-2-oxopropyl phosphate(1-) + CO(2) <-> 4-(phosphonooxy)-L-threonine + NAD(+)  (intracellular)
   Genes: MetaCyc_GJBR_3651_MONOMER

698. acyl-[acyl-carrier-protein]:NAD+ oxidoreductase, EC 1.3.1.9
   H(+) + NADH(2-) + a trans-2-enoyl-[acyl-carrier protein] <-> NAD(+) + acyl-[acyl-carrier protein]  (intracellular)
   Genes: MetaCyc_GJBR_63_MONOMER or MetaCyc_GJBR_2360_MONOMER or MetaCyc_GJBR_2526_MONOMER

699. MNXR62675_i, EC 1.2.1.-
   H(+) + NADH(2-) + propanoyl-CoA <-> CoA + NAD(+) + propanal  (intracellular)

700. MNXR24082_i, EC 1.2.1.28
   H2O + NAD(+) + 3-chlorobenzaldehyde <-> 2 H(+) + NADH(2-) + 3-chlorobenzoate  (intracellular)
   Genes: MetaCyc_GJBR_6373_MONOMER

701. MNXR10135_i, EC 1.1.1.90
   H(+) + NADH(2-) + 3-chlorobenzaldehyde <-> NAD(+) + 3-chlorobenzyl alcohol  (intracellular)
   Genes: MetaCyc_GJBR_6372_MONOMER

702. R04049, EC 1.1.1.125
   H(+) + NADH(2-) + 3-dehydro-2-deoxy-D-gluconate <-> 2-deoxy-D-gluconate + NAD(+)  (intracellular)
   Genes: MetaCyc_GJBR_3798_MONOMER

703. MNXR6913_i, EC 1.1.1.56
   H(+) + NADH(2-) + D-ribulose <-> D-ribitol + NAD(+)  (intracellular)
   Genes: MetaCyc_GJBR_6901_MONOMER or MetaCyc_GJBR_850_MONOMER

704. MNXR37719_i, EC 1.5.1.-
   5,6,7,8-tetrahydrobiopterin + NAD(+) <-> H(+) + NADH(2-) + 7,8-dihydrobiopterin  (intracellular)

705. MNXR37718_i, EC 4.2.1.96
   4a-hydroxytetrahydrobiopterin <-> H2O + 7,8-dihydrobiopterin  (intracellular)
   Genes: MetaCyc_GJBR_240_MONOMER

706. MNXR22348_i
   NADH(2-) + H2O <-> (6S)-6beta-hydroxy-1,4,5,6-tetrahydronicotinamide adenine dinucleotide  (intracellular)

707. MNXR37199_i, EC 1.1.1.18
   H(+) + NADH(2-) + 2D-2,3,5/4,6-pentahydroxycyclohexanone <-> myo-inositol + NAD(+)  (intracellular)
   Genes: MetaCyc_GJBR_474_MONOMER

708. MNXR37344_i, EC 3.1.3.25
   H2O + myo-inositol monophosphate <-> myo-inositol + phosphate  (intracellular)
   Genes: MetaCyc_GJBR_1337_MONOMER or MetaCyc_GJBR_1616_MONOMER or MetaCyc_GJBR_2480_MONOMER or MetaCyc_GJBR_6295_MONOMER or MetaCyc_GJBR_6650_MONOMER

709. MNXR58022_i, EC 3.1.3.25
   H2O + 1D-myo-inositol 6-phosphate(2-) <-> myo-inositol + phosphate  (intracellular)

710. MNXR62244_i, EC 3.1.3.25
   myo-inositol + phosphate <-> 1D-myo-inositol (5)-monophosphate + H2O  (intracellular)

711. MNXR63326_i
   H2O + 1D-myo-inositol (2) monophosphate <-> myo-inositol + phosphate  (intracellular)

712. MNXR21907_i, EC 1.1.1.14
   H(+) + NADH(2-) + keto-D-fructose <-> D-glucitol + NAD(+)  (intracellular)
   Genes: MetaCyc_GJBR_2187_MONOMER

713. L-iditol:NAD+ 2-oxidoreductase, EC 1.1.1.14
   H(+) + NADH(2-) + L-sorbopyranose <-> L-iditol + NAD(+)  (intracellular)
   Genes: MetaCyc_GJBR_2187_MONOMER

714. MNXR26379_i, EC 1.17.1.4
   2 H(+) + NADH(2-) + urate <-> 9H-xanthine + H2O + NAD(+)  (intracellular)
   Genes: MetaCyc_GJBR_552_MONOMER or MetaCyc_GJBR_836_MONOMER or MetaCyc_GJBR_1830_MONOMER or MetaCyc_GJBR_1962_MONOMER or MetaCyc_GJBR_3426_MONOMER or MetaCyc_GJBR_3556_MONOMER or MetaCyc_GJBR_5363_MONOMER or MetaCyc_GJBR_5945_MONOMER or MetaCyc_GJBR_5946_MONOMER

715. Dihydrolipoamide:NAD+ oxidoreductase, EC 1.8.1.4
   H(+) + NADH(2-) + lipoamide <-> (R)-dihydrolipoamide + NAD(+)  (intracellular)
   Genes: MetaCyc_GJBR_385_MONOMER or MetaCyc_GJBR_4255_MONOMER

716. MNXR55828_i, EC 2.3.1.12
   (R)-dihydrolipoamide + acetyl-CoA(4-) <-> CoA + S-acetyldihydrolipoamide  (intracellular)
   Genes: MetaCyc_GJBR_4256_MONOMER

717. MNXR22918_i, EC 1.8.1.4
   H(+) + NADH(2-) + an [apo BCAA dehydrogenase E2 protein] N6-lipoyl-L-lysine <-> an [apo BCAA dehydrogenase E2 protein] N6-dihydrolipoyl-L-lysine + NAD(+)  (intracellular)
   Genes: MetaCyc_GJBR_385_MONOMER or MetaCyc_GJBR_4255_MONOMER

718. MNXR24110_i, EC 1.8.1.4
   H(+) + NADH(2-) + a [pyruvate dehydrogenase E2 protein] N6-lipoyl-L-lysine <-> a [pyruvate dehydrogenase E2 protein] N6-dihydrolipoyl-L-lysine + NAD(+)  (intracellular)
   Genes: MetaCyc_GJBR_855_MONOMER or MetaCyc_GJBR_385_MONOMER or MetaCyc_GJBR_4255_MONOMER

719. MNXR24111_i, EC 2.3.1.12
   CoA + a [pyruvate dehydrogenase E2 protein] N6-S-acetyldihydrolipoyl-L-lysine <-> a [pyruvate dehydrogenase E2 protein] N6-dihydrolipoyl-L-lysine + acetyl-CoA(4-)  (intracellular)
   Genes: MetaCyc_GJBR_855_MONOMER or MetaCyc_GJBR_4256_MONOMER

720. MNXR22325_i, EC 2.3.1.16
   CoA + 3,22-dioxochol-4-en-24-oyl-CoA <-> acetyl-CoA(4-) + 3-oxo-23,24-bisnorchol-4-en-22-oyl-CoA  (intracellular)
   Genes: MetaCyc_GJBR_7330_MONOMER

721. MNXR62627_i, EC 2.3.1.16
   CoA + 3-oxohexanoyl-CoA <-> acetyl-CoA(4-) + butanoyl-CoA  (intracellular)

722. MNXR63213_i, EC 2.3.1.174
   CoA + 3-oxoadipyl-CoA(5-) <-> acetyl-CoA(4-) + succinyl-CoA  (intracellular)
   Genes: MetaCyc_GJBR_7330_MONOMER

723. MNXR61980_i, EC 2.3.1.46
   CoA + O-succinyl-L-homoserinate(1-) <-> L-homoserine zwitterion + succinyl-CoA  (intracellular)

724. MNXR64196_i, EC 2.3.1.117
   H2O + (S)-2,3,4,5-tetrahydrodipicolinate(2-) + succinyl-CoA <-> CoA + L-2-succinylamino-6-oxoheptanedioate(3-)  (intracellular)
   Genes: MetaCyc_GJBR_7036_MONOMER

725. MNXR62056_i, EC 2.8.3.2
   succinate(2-) + oxalyl-CoA(5-) <-> oxalate(2-) + succinyl-CoA  (intracellular)

726. MNXR61630_i, EC 2.8.3.5
   3-oxo monocarboxylic acid + succinyl-CoA <-> 3-oxo-fatty acyl-CoA(4-) + succinate(2-)  (intracellular)
   Genes: MetaCyc_GJBR_2901_MONOMER

727. MNXR64155_i, EC 2.8.3.5
   acetoacetate + succinyl-CoA <-> succinate(2-) + acetoacetyl-CoA  (intracellular)
   Genes: MetaCyc_GJBR_2901_MONOMER

728. MNXR61623_i, EC 2.8.3.9
   acetoacetate + butanoyl-CoA <-> butyrate + acetoacetyl-CoA  (intracellular)

729. MNXR61851_i, EC 2.3.1.9
   CoA + acetoacetyl-CoA <-> 2 acetyl-CoA(4-)  (intracellular)
   Genes: MetaCyc_GJBR_3096_MONOMER or MetaCyc_GJBR_3400_MONOMER or MetaCyc_GJBR_782_MONOMER or MetaCyc_GJBR_2613_MONOMER or MetaCyc_GJBR_2769_MONOMER or MetaCyc_GJBR_3391_MONOMER or MetaCyc_GJBR_3406_MONOMER or MetaCyc_GJBR_4792_MONOMER or MetaCyc_GJBR_4877_MONOMER or MetaCyc_GJBR_4929_MONOMER or MetaCyc_GJBR_6786_MONOMER or MetaCyc_GJBR_6836_MONOMER or MetaCyc_GJBR_7304_MONOMER

730. MNXR22346_i, EC 3.1.2.-
   H2O + 3-[(3aS,4S,5R,7aS)-5-hydroxy-7a-methyl-1-oxo-octahydro-1H-inden-4-yl]-3-oxopropanoyl-CoA <-> H(+) + 3-[(3aS,4S,5R,7aS)-5-hydroxy-7a-methyl-1-oxo-octahydro-1H-indene-4-carboxylate + acetyl-CoA(4-)  (intracellular)

731. MNXR62625_i, EC 2.3.1.9
   CoA + β-ketovaleryl-CoA <-> acetyl-CoA(4-) + propanoyl-CoA  (intracellular)
   Genes: MetaCyc_GJBR_3096_MONOMER or MetaCyc_GJBR_782_MONOMER or MetaCyc_GJBR_2613_MONOMER or MetaCyc_GJBR_2769_MONOMER or MetaCyc_GJBR_3391_MONOMER or MetaCyc_GJBR_3406_MONOMER or MetaCyc_GJBR_4792_MONOMER or MetaCyc_GJBR_4877_MONOMER or MetaCyc_GJBR_4929_MONOMER or MetaCyc_GJBR_6786_MONOMER or MetaCyc_GJBR_6836_MONOMER or MetaCyc_GJBR_7304_MONOMER

732. MNXR62028_i, EC 2.3.1.9
   CoA + 2-methylacetoacetyl-CoA(4-) <-> acetyl-CoA(4-) + propanoyl-CoA  (intracellular)
   Genes: MetaCyc_GJBR_3096_MONOMER or MetaCyc_GJBR_782_MONOMER or MetaCyc_GJBR_2613_MONOMER or MetaCyc_GJBR_2769_MONOMER or MetaCyc_GJBR_3391_MONOMER or MetaCyc_GJBR_3406_MONOMER or MetaCyc_GJBR_4792_MONOMER or MetaCyc_GJBR_4877_MONOMER or MetaCyc_GJBR_4929_MONOMER or MetaCyc_GJBR_6786_MONOMER or MetaCyc_GJBR_6836_MONOMER or MetaCyc_GJBR_7304_MONOMER

733. MNXR61850_i, EC 2.8.3.-
   acetoacetate + acetyl-CoA(4-) <-> acetate + acetoacetyl-CoA  (intracellular)
   Genes: MetaCyc_GJBR_6548_MONOMER

734. MNXR61849_i, EC 3.1.2.11
   H2O + acetoacetyl-CoA <-> H(+) + CoA + acetoacetate  (intracellular)
   Genes: MetaCyc_GJBR_6548_MONOMER

735. MNXR62018_i, EC 4.1.1.9
   H(+) + malonyl-CoA <-> CO(2) + acetyl-CoA(4-)  (intracellular)
   Genes: MetaCyc_GJBR_6030_MONOMER

736. MNXR61978_i, EC 2.3.1.48
   acetyl-CoA(4-) + MNXM94345_i <-> an acetylated histone + CoA  (intracellular)
   Genes: MetaCyc_GJBR_1723_MONOMER

737. MNXR63875_i, EC 6.4.1.2
   a biotinylated [BCCP dimer] + malonyl-CoA <-> a carboxylated-biotinylated [BCCP dimer] + acetyl-CoA(4-)  (intracellular)
   Genes: MetaCyc_GJBR_91_MONOMER or MetaCyc_GJBR_2331_MONOMER or MetaCyc_GJBR_4029_MONOMER or MetaCyc_GJBR_7267_MONOMER

738. MNXR1597_i, EC 2.3.1.57, 2.6.1.29
   H(+) + CoA + N(1)-acetylsperminium(3+) <-> acetyl-CoA(4-) + spermine(4+)  (intracellular)
   Genes: MetaCyc_GJBR_5842_MONOMER

739. MNXR4886_i, EC 2.3.1.57
   H(+) + CoA + N(1)-acetylspermidine <-> spermidine(3+) + acetyl-CoA(4-)  (intracellular)
   Genes: MetaCyc_GJBR_5842_MONOMER

740. MNXR20296_i, EC 2.3.1.57
   H(+) + CoA + Aliphatic-N-Acetyl-Diamines <-> an aliphatic α,ω-diamine + acetyl-CoA(4-)  (intracellular)
   Genes: MetaCyc_GJBR_5842_MONOMER

741. MNXR61836_i, EC 2.3.1.37
   H(+) + glycine + succinyl-CoA <-> CoA + CO(2) + 5-aminolevulinate  (intracellular)
   Genes: MetaCyc_GJBR_827_MONOMER or MetaCyc_GJBR_3841_MONOMER or MetaCyc_GJBR_6140_MONOMER

742. MNXR63796_i, EC 2.3.1.41
   H(+) + a dodecanoyl-[acp] + malonyl-CoA <-> CoA + CO(2) + a 3-oxo-myristoyl-[acp]  (intracellular)
   Genes: MetaCyc_GJBR_65_MONOMER or MetaCyc_GJBR_651_MONOMER or MetaCyc_GJBR_915_MONOMER or MetaCyc_GJBR_935_MONOMER or MetaCyc_GJBR_2349_MONOMER or MetaCyc_GJBR_2781_MONOMER or MetaCyc_GJBR_3352_MONOMER or MetaCyc_GJBR_3353_MONOMER or MetaCyc_GJBR_3644_MONOMER or MetaCyc_GJBR_3915_MONOMER or MetaCyc_GJBR_4189_MONOMER or MetaCyc_GJBR_4427_MONOMER or MetaCyc_GJBR_6837_MONOMER or MetaCyc_GJBR_7189_MONOMER or MetaCyc_GJBR_7276_MONOMER

743. MNXR63219_i
   H(+) + a 2(R)-hydroperoxy fatty acid <-> CO(2) + H2O + fatty aldehyde  (intracellular)

744. MNXR62871_i, EC 4.1.1.-
   H(+) + 3-oxo monocarboxylic acid <-> CO(2) + methyl ketone  (intracellular)

745. MNXR19607_i, EC 1.2.4.2
   2 H(+) + a [2-oxoglutarate dehydrogenase E2 protein] N6-lipoyl-L-lysine + 2-oxoglutarate <-> a [2-oxoglutarate dehydrogenase E2 protein] N6-S-succinyldihydrolipoyl-L-lysine + CO(2)  (intracellular)
   Genes: MetaCyc_GJBR_168_MONOMER or MetaCyc_GJBR_382_MONOMER

746. MNXR63852_i, EC 2.3.1.61
   H(+) + a [2-oxoglutarate dehydrogenase E2 protein] N6-dihydrolipoyl-L-lysine + succinyl-CoA <-> CoA + a [2-oxoglutarate dehydrogenase E2 protein] N6-S-succinyldihydrolipoyl-L-lysine  (intracellular)
   Genes: MetaCyc_GJBR_383_MONOMER

747. MNXR24112_i, EC 1.2.4.1
   H(+) + pyruvate + a [pyruvate dehydrogenase E2 protein] N6-lipoyl-L-lysine <-> CO(2) + a [pyruvate dehydrogenase E2 protein] N6-S-acetyldihydrolipoyl-L-lysine  (intracellular)
   Genes: MetaCyc_GJBR_855_MONOMER or MetaCyc_GJBR_4258_MONOMER or MetaCyc_GJBR_4259_MONOMER

748. MNXR62612_i
   Thiamine diphosphate + a [pyruvate dehydrogenase E2 protein] N6-S-acetyldihydrolipoyl-L-lysine <-> a [pyruvate dehydrogenase E2 protein] N6-lipoyl-L-lysine + 2-Hydroxyethyl-ThPP  (intracellular)
   Genes: MetaCyc_GJBR_855_MONOMER or MetaCyc_GJBR_4258_MONOMER or MetaCyc_GJBR_4259_MONOMER

749. 2-Acetolactate pyruvate-lyase (carboxylating), EC 2.2.1.6
   pyruvate + 2-Hydroxyethyl-ThPP <-> H(+) + 2-acetyllactate + Thiamine diphosphate  (intracellular)
   Genes: BBta_1253 or BBta_2028 or BBta_2937 or BBta_4075 or BBta_4676 or BBta_6085 or BBta_6087 or BBta_6653

750. MNXR10776_i, EC 3.1.1.13, 3.1.1.2, 3.1.1.3
   H(+) + butyrate + 1,2-dibutyrin <-> tributyrin + H2O  (intracellular)
   Genes: MetaCyc_GJBR_1047_MONOMER or MetaCyc_GJBR_4037_MONOMER or MetaCyc_GJBR_4820_MONOMER or MetaCyc_GJBR_6371_MONOMER

751. MNXR64187_i, EC 6.2.1.5
   ADP + phosphate + succinyl-CoA <-> CoA + succinate(2-) + ATP  (intracellular)
   Genes: MetaCyc_GJBR_380_MONOMER or MetaCyc_GJBR_381_MONOMER

752. MNXR61879_i, EC 2.3.1.109
   H(+) + CoA + N(2)-(3-carboxylatopropionyl)-L-arginine(1-) <-> L-argininium(1+) + succinyl-CoA  (intracellular)

753. MNXR62033_i, EC 5.4.99.2
   (R)-methylmalonyl-CoA <-> succinyl-CoA  (intracellular)
   Genes: MetaCyc_GJBR_2872_MONOMER or MetaCyc_GJBR_2874_MONOMER

754. MNXR22917_i, EC 1.8.1.4
   H(+) + NADH(2-) + a [2-oxoglutarate dehydrogenase E2 protein] N6-lipoyl-L-lysine <-> a [2-oxoglutarate dehydrogenase E2 protein] N6-dihydrolipoyl-L-lysine + NAD(+)  (intracellular)
   Genes: MetaCyc_GJBR_385_MONOMER or MetaCyc_GJBR_4255_MONOMER